Pathway: Metabolic pathways - Cololabis saira (Pacific saury) (part 2 of 13)
KEGG pathway csai01100
Organism: Cololabis saira (Pacific saury) (Eukaryotes > Animals > Fishes > other Teleostei)
Projected from a reference pathway through KEGG orthologs, so not all of it need apply to this organism.

## Citrate cycle (TCA cycle, Krebs cycle) (module M00009, complete in this genome)
5. [Dihydrolipoyllysine-residue succinyltransferase] S-succinyldihydrolipoyllysine => Succinyl-CoA + Enzyme N6-(dihydrolipoyl)lysine. Succinyl-CoA + Enzyme N6-(dihydrolipoyl)lysine <=> CoA + [Dihydrolipoyllysine-residue succinyltransferase] S-succinyldihydrolipoyllysine (R02570, EC 2.3.1.61). Catalysed by 2-oxoglutarate dehydrogenase E2 component (dihydrolipoamide succinyltransferase): dlst (133462878), 133464479.
6. Enzyme N6-(dihydrolipoyl)lysine <=> Enzyme N6-(lipoyl)lysine. Enzyme N6-(dihydrolipoyl)lysine + NAD+ <=> Enzyme N6-(lipoyl)lysine + NADH + H+ (R07618, EC 1.8.1.4). Catalysed by dihydrolipoyl dehydrogenase: dldh (133444788).
7. Succinyl-CoA <=> Succinate. GTP + Succinate + CoA <=> GDP + Orthophosphate + Succinyl-CoA (R00432, EC 6.2.1.4). Catalysed by succinyl-CoA synthetase alpha subunit: suclg1 (133459801); succinyl-CoA synthetase beta subunit: sucla2 (133445818), suclg2 (133448897). Alternatively: ITP + Succinate + CoA <=> IDP + Orthophosphate + Succinyl-CoA (R00727, EC 6.2.1.4). Catalysed by succinyl-CoA synthetase alpha subunit: suclg1; succinyl-CoA synthetase beta subunit: sucla2, suclg2.
8. Succinate <=> Fumarate. Quinone + Succinate <=> Hydroquinone + Fumarate (R02164, EC 1.3.5.1). Catalysed by succinate dehydrogenase (ubiquinone) flavoprotein subunit: sdha (133426031); succinate dehydrogenase (ubiquinone) iron-sulfur subunit: sdhb (133448485), 133456550; succinate dehydrogenase (ubiquinone) cytochrome b560 subunit: sdhc (133452511); succinate dehydrogenase (ubiquinone) membrane anchor subunit: 133441427.
9. Fumarate <=> (S)-Malate. (S)-Malate <=> Fumarate + H2O (R01082, EC 4.2.1.2). Catalysed by fumarate hydratase, class II: fh (133458374).
10. (S)-Malate <=> Oxaloacetate. (S)-Malate + NAD+ <=> Oxaloacetate + NADH + H+ (R00342, EC 1.1.1.37). Catalysed by malate dehydrogenase: 133446520, mdh1ab (133463342); malate dehydrogenase: mdh2 (133426282).

## Pentose phosphate pathway (Pentose phosphate cycle) (module M00004, complete in this genome)
1. beta-D-Glucose 6-phosphate <=> D-Glucono-1,5-lactone 6-phosphate. beta-D-Glucose 6-phosphate + NADP+ <=> D-Glucono-1,5-lactone 6-phosphate + NADPH + H+ (R02736, EC 1.1.1.363, 1.1.1.49). Catalysed by glucose-6-phosphate 1-dehydrogenase: 133456805, 133457213; hexose-6-phosphate dehydrogenase: h6pd (133448622). Alternatively: beta-D-Glucose 6-phosphate + NAD+ <=> D-Glucono-1,5-lactone 6-phosphate + NADH + H+ (R10907, EC 1.1.1.363). Catalysed by glucose-6-phosphate 1-dehydrogenase: 133456805, 133457213.
2. D-Glucono-1,5-lactone 6-phosphate <=> 6-Phospho-D-gluconate. D-Glucono-1,5-lactone 6-phosphate + H2O <=> 6-Phospho-D-gluconate (R02035, EC 3.1.1.31). Catalysed by 6-phosphogluconolactonase: pgls (133421883); hexose-6-phosphate dehydrogenase: h6pd.
3. 6-Phospho-D-gluconate <=> D-Ribulose 5-phosphate. 6-Phospho-D-gluconate + NADP+ <=> D-Ribulose 5-phosphate + CO2 + NADPH + H+ (R01528, EC 1.1.1.44). Catalysed by 6-phosphogluconate dehydrogenase: pgd (133457300). Alternatively: 6-Phospho-D-gluconate + NAD+ <=> D-Ribulose 5-phosphate + CO2 + NADH + H+ (R10221, EC 1.1.1.343). Catalysed by 6-phosphogluconate dehydrogenase: pgd.
4. D-Ribulose 5-phosphate <=> D-Xylulose 5-phosphate (R01529, EC 5.1.3.1). Catalysed by ribulose-phosphate 3-epimerase: rpe (133446417).
5. From the product of step 3: D-Ribulose 5-phosphate <=> D-Ribose 5-phosphate. D-Ribose 5-phosphate <=> D-Ribulose 5-phosphate (R01056, EC 5.3.1.6). Catalysed by ribose 5-phosphate isomerase A: rpia (133462432).
6. D-Ribose 5-phosphate + D-Xylulose 5-phosphate <=> Sedoheptulose 7-phosphate + D-Glyceraldehyde 3-phosphate. Sedoheptulose 7-phosphate + D-Glyceraldehyde 3-phosphate <=> D-Ribose 5-phosphate + D-Xylulose 5-phosphate (R01641, EC 2.2.1.1). Catalysed by transketolase: tkta (133448543), tktb (133457129), 133457375.
7. Sedoheptulose 7-phosphate + D-Glyceraldehyde 3-phosphate <=> D-Erythrose 4-phosphate + D-Fructose 6-phosphate (R08575, EC 2.2.1.2). Catalysed by transaldolase: taldo1 (133459255).
8. D-Erythrose 4-phosphate + D-Xylulose 5-phosphate <=> D-Fructose 6-phosphate + D-Glyceraldehyde 3-phosphate. D-Fructose 6-phosphate + D-Glyceraldehyde 3-phosphate <=> D-Erythrose 4-phosphate + D-Xylulose 5-phosphate (R01067, EC 2.2.1.1). Catalysed by transketolase: tkta, tktb, 133457375.
9. D-Fructose 6-phosphate <=> alpha-D-Glucose 6-phosphate. alpha-D-Glucose 6-phosphate <=> D-Fructose 6-phosphate (R13199, EC 5.3.1.9). Catalysed by glucose-6-phosphate isomerase: 133444468, gpib (133463879).
10. alpha-D-Glucose 6-phosphate <=> beta-D-Glucose 6-phosphate (R02739, EC 5.3.1.9). Catalysed by glucose-6-phosphate isomerase: 133444468, gpib.

## Glycolysis (Embden-Meyerhof pathway), glucose => pyruvate (module M00001, complete in this genome)
1. alpha-D-Glucose <=> alpha-D-Glucose 6-phosphate. ATP + alpha-D-Glucose <=> ADP + alpha-D-Glucose 6-phosphate (R01786, EC 2.7.1.1, 2.7.1.2). Catalysed by hexokinase: 133448757, hk2 (133451374), 133460046, 133463200, 133463209; glucokinase: gck (133450701). Alternatively: alpha-D-Glucose + ADP <=> alpha-D-Glucose 6-phosphate + AMP (R09085, EC 2.7.1.147). Catalysed by ADP-dependent glucokinase: adpgk (133443650), adpgk2 (133463683).
2. alpha-D-Glucose 6-phosphate <=> D-Fructose 6-phosphate. Reaction R13199 (133444468, gpib), as in step 9 of module M00004.
3. D-Fructose 6-phosphate <=> D-Fructose 1,6-bisphosphate. ATP + D-Fructose 6-phosphate <=> ADP + D-Fructose 1,6-bisphosphate (R00756, EC 2.7.1.11). Catalysed by 6-phosphofructokinase 1: pfkpa (133423589), pfkla (133446007), pfkmb (133448745), 133452554, 133457231.
4. D-Fructose 1,6-bisphosphate <=> Glycerone phosphate + D-Glyceraldehyde 3-phosphate (R01068, EC 4.1.2.13). Catalysed by fructose-bisphosphate aldolase, class I: aldoab (133418809), aldoca (133442409), aldob (133446948), 133460090, aldocb (133460096).
5. Glycerone phosphate <=> D-Glyceraldehyde 3-phosphate. D-Glyceraldehyde 3-phosphate <=> Glycerone phosphate (R01015, EC 5.3.1.1). Catalysed by triosephosphate isomerase (TIM): tpi1b (133435065), tpi1a (133460731).
6. D-Glyceraldehyde 3-phosphate <=> 3-Phospho-D-glyceroyl phosphate. D-Glyceraldehyde 3-phosphate + Orthophosphate + NAD+ <=> 3-Phospho-D-glyceroyl phosphate + NADH + H+ (R01061, EC 1.2.1.12). Catalysed by glyceraldehyde 3-phosphate dehydrogenase (phosphorylating): gapdh (133434709), 133460728; glyceraldehyde-3-phosphate dehydrogenase (phosphorylating), spermatogenic: gapdhs (133426136).
7. 3-Phospho-D-glyceroyl phosphate <=> 3-Phospho-D-glycerate. ATP + 3-Phospho-D-glycerate <=> ADP + 3-Phospho-D-glyceroyl phosphate (R01512, EC 2.7.2.3). Catalysed by phosphoglycerate kinase: pgk1 (133460059).
8. 3-Phospho-D-glycerate <=> 2-Phospho-D-glycerate. 2-Phospho-D-glycerate <=> 3-Phospho-D-glycerate (R01518, EC 5.4.2.11). Catalysed by 2,3-bisphosphoglycerate-dependent phosphoglycerate mutase: pgam1b (133443370), pgam2 (133455362), 133463604; bisphosphoglycerate/phosphoglycerate mutase: bpgm (133443797).
9. 2-Phospho-D-glycerate <=> Phosphoenolpyruvate. 2-Phospho-D-glycerate <=> Phosphoenolpyruvate + H2O (R00658, EC 4.2.1.11). Catalysed by enolase 1/2/3: eno3 (133420798), 133434986, eno1b (133448571), eno1a (133457275), eno2 (133460724); enolase 4: eno4 (133463582).
10. Phosphoenolpyruvate <=> Pyruvate. ATP + Pyruvate <=> ADP + Phosphoenolpyruvate (R00200, EC 2.7.1.40). Catalysed by pyruvate kinase: pklr (133432980), pkmb (133443747), pkma (133464121).

## De novo purine biosynthesis, PRPP + glutamine => IMP (module M00048, complete in this genome)
1. 5-Phospho-alpha-D-ribose 1-diphosphate + L-Glutamine <=> 5-Phosphoribosylamine. 5-Phosphoribosylamine + Diphosphate + L-Glutamate <=> L-Glutamine + 5-Phospho-alpha-D-ribose 1-diphosphate + H2O (R01072, EC 2.4.2.14). Catalysed by amidophosphoribosyltransferase: ppat (133458281).
2. 5-Phosphoribosylamine <=> 5'-Phosphoribosylglycinamide. ATP + 5-Phosphoribosylamine + Glycine <=> ADP + Orthophosphate + 5'-Phosphoribosylglycinamide (R04144, EC 6.3.4.13). Catalysed by phosphoribosylamine--glycine ligase / phosphoribosylglycinamide formyltransferase / phosphoribosylformylglycinamidine cyclo-ligase: gart (133424921).
3. 5'-Phosphoribosylglycinamide <=> 5'-Phosphoribosyl-N-formylglycinamide. 10-Formyltetrahydrofolate + 5'-Phosphoribosylglycinamide <=> Tetrahydrofolate + 5'-Phosphoribosyl-N-formylglycinamide (R04325, EC 2.1.2.2). Catalysed by phosphoribosylamine--glycine ligase / phosphoribosylglycinamide formyltransferase / phosphoribosylformylglycinamidine cyclo-ligase: gart.
4. 5'-Phosphoribosyl-N-formylglycinamide <=> 2-(Formamido)-N1-(5'-phosphoribosyl)acetamidine. ATP + 5'-Phosphoribosyl-N-formylglycinamide + L-Glutamine + H2O <=> ADP + Orthophosphate + 2-(Formamido)-N1-(5'-phosphoribosyl)acetamidine + L-Glutamate (R04463, EC 6.3.5.3). Catalysed by phosphoribosylformylglycinamidine synthase: pfas (133458189).
5. 2-(Formamido)-N1-(5'-phosphoribosyl)acetamidine <=> Aminoimidazole ribotide. ATP + 2-(Formamido)-N1-(5'-phosphoribosyl)acetamidine <=> ADP + Orthophosphate + Aminoimidazole ribotide (R04208, EC 6.3.3.1). Catalysed by phosphoribosylamine--glycine ligase / phosphoribosylglycinamide formyltransferase / phosphoribosylformylglycinamidine cyclo-ligase: gart.
6. Aminoimidazole ribotide <=> 5-Carboxyamino-1-(5-phospho-D-ribosyl)imidazole. Reaction R07404. No gene is listed for this step.
7. 5-Carboxyamino-1-(5-phospho-D-ribosyl)imidazole <=> 1-(5-Phospho-D-ribosyl)-5-amino-4-imidazolecarboxylate. Reaction R07405. No gene is listed for this step.
* Alternative to steps 6-7: Aminoimidazole ribotide <=> 1-(5-Phospho-D-ribosyl)-5-amino-4-imidazolecarboxylate. 1-(5-Phospho-D-ribosyl)-5-amino-4-imidazolecarboxylate <=> Aminoimidazole ribotide + CO2 (R04209, EC 4.1.1.21). Catalysed by phosphoribosylaminoimidazole carboxylase / phosphoribosylaminoimidazole-succinocarboxamide synthase: paics (133458279).
8. 1-(5-Phospho-D-ribosyl)-5-amino-4-imidazolecarboxylate <=> 1-(5'-Phosphoribosyl)-5-amino-4-(N-succinocarboxamide)-imidazole. ATP + 1-(5-Phospho-D-ribosyl)-5-amino-4-imidazolecarboxylate + L-Aspartate <=> ADP + Orthophosphate + 1-(5'-Phosphoribosyl)-5-amino-4-(N-succinocarboxamide)-imidazole (R04591, EC 6.3.2.6). Catalysed by phosphoribosylaminoimidazole carboxylase / phosphoribosylaminoimidazole-succinocarboxamide synthase: paics.
9. 1-(5'-Phosphoribosyl)-5-amino-4-(N-succinocarboxamide)-imidazole <=> 1-(5'-Phosphoribosyl)-5-amino-4-imidazolecarboxamide. 1-(5'-Phosphoribosyl)-5-amino-4-(N-succinocarboxamide)-imidazole <=> Fumarate + 1-(5'-Phosphoribosyl)-5-amino-4-imidazolecarboxamide (R04559, EC 4.3.2.2). Catalysed by adenylosuccinate lyase: adsl (133421440).
10. 1-(5'-Phosphoribosyl)-5-amino-4-imidazolecarboxamide <=> 1-(5'-Phosphoribosyl)-5-formamido-4-imidazolecarboxamide. 10-Formyltetrahydrofolate + 1-(5'-Phosphoribosyl)-5-amino-4-imidazolecarboxamide <=> Tetrahydrofolate + 1-(5'-Phosphoribosyl)-5-formamido-4-imidazolecarboxamide (R04560, EC 2.1.2.3). Catalysed by phosphoribosylaminoimidazolecarboxamide formyltransferase / IMP cyclohydrolase: atic (133420166).
11. 1-(5'-Phosphoribosyl)-5-formamido-4-imidazolecarboxamide <=> IMP. IMP + H2O <=> 1-(5'-Phosphoribosyl)-5-formamido-4-imidazolecarboxamide (R01127, EC 3.5.4.10). Catalysed by phosphoribosylaminoimidazolecarboxamide formyltransferase / IMP cyclohydrolase: atic.

## Lysine degradation, lysine => saccharopine => acetoacetyl-CoA (module M00032, complete in this genome)
1. L-Lysine <=> N6-(L-1,3-Dicarboxypropyl)-L-lysine. N6-(L-1,3-Dicarboxypropyl)-L-lysine + NADP+ + H2O <=> L-Lysine + 2-Oxoglutarate + NADPH + H+ (R00716, EC 1.5.1.8). Catalysed by alpha-aminoadipic semialdehyde synthase: aass (133444430).
2. N6-(L-1,3-Dicarboxypropyl)-L-lysine <=> L-2-Aminoadipate 6-semialdehyde. N6-(L-1,3-Dicarboxypropyl)-L-lysine + NAD+ + H2O <=> L-Glutamate + L-2-Aminoadipate 6-semialdehyde + NADH + H+ (R02313, EC 1.5.1.9). Catalysed by alpha-aminoadipic semialdehyde synthase: aass.
3. L-2-Aminoadipate 6-semialdehyde <=> L-2-Aminoadipate. L-2-Aminoadipate 6-semialdehyde + NAD+ + H2O <=> L-2-Aminoadipate + NADH + H+ (R03102, EC 1.2.1.31). Catalysed by aldehyde dehydrogenase family 7 member A1: 133457811, 133458463. Alternatively: L-2-Aminoadipate 6-semialdehyde + NADP+ + H2O <=> L-2-Aminoadipate + NADPH + H+ (R03103, EC 1.2.1.31). Catalysed by aldehyde dehydrogenase family 7 member A1: 133457811, 133458463.
4. L-2-Aminoadipate <=> 2-Oxoadipate. L-2-Aminoadipate + 2-Oxoglutarate <=> 2-Oxoadipate + L-Glutamate (R01939, EC 2.6.1.39). Catalysed by kynurenine/2-aminoadipate aminotransferase: aadat (133420950).
5. 2-Oxoadipate + Enzyme N6-(lipoyl)lysine => [Dihydrolipoyllysine-residue succinyltransferase] S-glutaryldihydrolipoyllysine. 2-Oxoadipate + Enzyme N6-(lipoyl)lysine <=> [Dihydrolipoyllysine-residue succinyltransferase] S-glutaryldihydrolipoyllysine + CO2 (R01940, EC 1.2.4.-). Catalysed by 2-oxoadipate dehydrogenase E1 component: dhtkd1 (133443785). Alternatively: 2-Oxoadipate + Thiamin diphosphate <=> 4-Carboxy-1-hydroxybutyryl-ThPP + CO2 (R13166, EC 1.2.4.-). Catalysed by 2-oxoadipate dehydrogenase E1 component: dhtkd1. Then: 4-Carboxy-1-hydroxybutyryl-ThPP + Enzyme N6-(lipoyl)lysine <=> [Dihydrolipoyllysine-residue succinyltransferase] S-glutaryldihydrolipoyllysine + Thiamin diphosphate (R13167, EC 1.2.4.-). Catalysed by 2-oxoadipate dehydrogenase E1 component: dhtkd1.
6. [Dihydrolipoyllysine-residue succinyltransferase] S-glutaryldihydrolipoyllysine => Glutaryl-CoA. Glutaryl-CoA + Enzyme N6-(dihydrolipoyl)lysine <=> CoA + [Dihydrolipoyllysine-residue succinyltransferase] S-glutaryldihydrolipoyllysine (R02571, EC 2.3.1.61). Catalysed by 2-oxoglutarate dehydrogenase E2 component (dihydrolipoamide succinyltransferase): dlst, 133464479.
* Alternative to steps 5-6: 2-Oxoadipate <=> Glutaryl-CoA. 2-Oxoadipate + CoA + NAD+ <=> Glutaryl-CoA + CO2 + NADH + H+ (R01933, EC 1.2.1.-). Catalysed by dihydrolipoyl dehydrogenase: dldh; 2-oxoglutarate dehydrogenase E2 component (dihydrolipoamide succinyltransferase): dlst, 133464479; 2-oxoadipate dehydrogenase E1 component: dhtkd1.
7. New starting compound: Enzyme N6-(dihydrolipoyl)lysine <=> Enzyme N6-(lipoyl)lysine. Reaction R07618 (dldh), as in step 6 of module M00009.
8. From the product of step 6: Glutaryl-CoA <=> Crotonoyl-CoA. Glutaryl-CoA + Electron-transferring flavoprotein <=> Crotonoyl-CoA + Reduced electron-transferring flavoprotein + CO2 (R02488, EC 1.3.8.6). Catalysed by glutaryl-CoA dehydrogenase: gcdhb (133421446).
9. Crotonoyl-CoA <=> (S)-3-Hydroxybutanoyl-CoA. Reaction R03026 (echs1, ehhadh, hadhab), as in step 26 of module M00087.
10. (S)-3-Hydroxybutanoyl-CoA <=> Acetoacetyl-CoA. Reaction R01975 (hadh, ehhadh), as in step 27 of module M00087.

## Methionine salvage pathway (module M00034, complete in this genome)
1. L-Methionine <=> S-Adenosyl-L-methionine. Orthophosphate + Diphosphate + S-Adenosyl-L-methionine <=> ATP + L-Methionine + H2O (R00177, EC 2.5.1.6). Catalysed by S-adenosylmethionine synthetase: 133419320, mat2ab (133450511), 133454595, 133455045, mat2aa (133455285), mat2b (133460020), mat1a (133463640).
2. S-Adenosyl-L-methionine <=> S-Adenosylmethioninamine. S-Adenosyl-L-methionine + H+ <=> S-Adenosylmethioninamine + CO2 (R00178, EC 4.1.1.50). Catalysed by S-adenosylmethionine decarboxylase: amd1 (133464369).
3. S-Adenosylmethioninamine <=> 5'-Methylthioadenosine. S-Adenosylmethioninamine + Putrescine <=> 5'-Methylthioadenosine + Spermidine (R01920, EC 2.5.1.16). Catalysed by spermidine synthase: srm (133456513).
4. 5'-Methylthioadenosine <=> 5-Methylthio-D-ribose. Reaction R01401. No gene is listed for this step.
5. 5-Methylthio-D-ribose <=> S-Methyl-5-thio-D-ribose 1-phosphate. Reaction R04143. No gene is listed for this step.
* Alternative to steps 4-5: 5'-Methylthioadenosine <=> S-Methyl-5-thio-D-ribose 1-phosphate. 5'-Methylthioadenosine + Orthophosphate <=> Adenine + S-Methyl-5-thio-D-ribose 1-phosphate (R01402, EC 2.4.2.28). Catalysed by 5'-methylthioadenosine phosphorylase: mtap (133437049); purine-nucleoside/S-methyl-5'-thioadenosine phosphorylase / adenosine deaminase: lacc1 (133446376).
6. S-Methyl-5-thio-D-ribose 1-phosphate <=> S-Methyl-5-thio-D-ribulose 1-phosphate (R04420, EC 5.3.1.23). Catalysed by methylthioribose-1-phosphate isomerase: mri1 (133443070).
7. S-Methyl-5-thio-D-ribulose 1-phosphate <=> 2,3-Diketo-5-methylthiopentyl-1-phosphate. S-Methyl-5-thio-D-ribulose 1-phosphate <=> 2,3-Diketo-5-methylthiopentyl-1-phosphate + H2O (R07392, EC 4.2.1.109). Catalysed by methylthioribulose-1-phosphate dehydratase: apip (133458775).
8. 2,3-Diketo-5-methylthiopentyl-1-phosphate <=> 2-Hydroxy-3-keto-5-methylthiopentenyl-1-phosphate. Reaction R07393. No gene is listed for this step.
9. 2-Hydroxy-3-keto-5-methylthiopentenyl-1-phosphate <=> 1,2-Dihydroxy-5-(methylthio)pent-1-en-3-one. Reaction R07394. No gene is listed for this step.
* Alternative to steps 8-9: 2,3-Diketo-5-methylthiopentyl-1-phosphate <=> 1,2-Dihydroxy-5-(methylthio)pent-1-en-3-one. 2,3-Diketo-5-methylthiopentyl-1-phosphate + H2O <=> 1,2-Dihydroxy-5-(methylthio)pent-1-en-3-one + Orthophosphate (R07395, EC 3.1.3.77). Catalysed by enolase-phosphatase E1: 133454596, 133455048.
10. 1,2-Dihydroxy-5-(methylthio)pent-1-en-3-one <=> 4-Methylthio-2-oxobutanoic acid. 1,2-Dihydroxy-5-(methylthio)pent-1-en-3-one + Oxygen <=> 4-Methylthio-2-oxobutanoic acid + Formate (R07364, EC 1.13.11.54). Catalysed by 1,2-dihydroxy-3-keto-5-methylthiopentene dioxygenase: adi1 (133461957).
11. 4-Methylthio-2-oxobutanoic acid <=> L-Methionine. 4-Methylthio-2-oxobutanoic acid + L-Glutamate <=> L-Methionine + 2-Oxoglutarate (R07396, EC 2.6.1.5). Catalysed by tyrosine aminotransferase: tat (133443932).

## Leucine degradation, leucine => acetoacetate + acetyl-CoA (module M00036, complete in this genome)
1. L-Leucine <=> 4-Methyl-2-oxopentanoate. L-Leucine + 2-Oxoglutarate <=> 4-Methyl-2-oxopentanoate + L-Glutamate (R01090, EC 2.6.1.42). Catalysed by branched-chain amino acid aminotransferase: bcat2 (133422658), bcat1 (133424488).
2. 4-Methyl-2-oxopentanoate + Enzyme N6-(lipoyl)lysine => [Dihydrolipoyllysine-residue (2-methylpropanoyl)transferase] S-(3-methylbutanoyl)dihydrolipoyllysine. 4-Methyl-2-oxopentanoate + Thiamin diphosphate <=> 3-Methyl-1-hydroxybutyl-ThPP + CO2 (R07601, EC 1.2.4.4). Catalysed by 2-oxoisovalerate dehydrogenase E1 component subunit alpha: bckdha (133441980); 2-oxoisovalerate dehydrogenase E1 component subunit beta: bckdhb (133440884). Then: 3-Methyl-1-hydroxybutyl-ThPP + Enzyme N6-(lipoyl)lysine <=> [Dihydrolipoyllysine-residue (2-methylpropanoyl)transferase] S-(3-methylbutanoyl)dihydrolipoyllysine + Thiamin diphosphate (R07602, EC 1.2.4.4). Catalysed by 2-oxoisovalerate dehydrogenase E1 component subunit alpha: bckdha; 2-oxoisovalerate dehydrogenase E1 component subunit beta: bckdhb.
3. [Dihydrolipoyllysine-residue (2-methylpropanoyl)transferase] S-(3-methylbutanoyl)dihydrolipoyllysine <=> 3-Methylbutanoyl-CoA + Enzyme N6-(dihydrolipoyl)lysine. 3-Methylbutanoyl-CoA + Enzyme N6-(dihydrolipoyl)lysine <=> CoA + [Dihydrolipoyllysine-residue (2-methylpropanoyl)transferase] S-(3-methylbutanoyl)dihydrolipoyllysine (R04097, EC 2.3.1.168). Catalysed by 2-oxoisovalerate dehydrogenase E2 component (dihydrolipoyl transacylase): dbt (133458322).
4. Enzyme N6-(dihydrolipoyl)lysine <=> Enzyme N6-(lipoyl)lysine. Reaction R07618 (dldh), as in step 6 of module M00009.
5. From the product of step 3: 3-Methylbutanoyl-CoA <=> 3-Methylcrotonyl-CoA. 3-Methylbutanoyl-CoA + FAD <=> 3-Methylcrotonyl-CoA + FADH2 (R04095, EC 1.3.8.4, 1.3.8.7). Catalysed by acyl-CoA dehydrogenase: acadm; isovaleryl-CoA dehydrogenase: ivd (133462563).
6. 3-Methylcrotonyl-CoA <=> 3-Methylglutaconyl-CoA. ATP + 3-Methylcrotonyl-CoA + HCO3- <=> ADP + Orthophosphate + 3-Methylglutaconyl-CoA (R04138, EC 6.4.1.4). Catalysed by 3-methylcrotonyl-CoA carboxylase alpha subunit: mccc1 (133458581); 3-methylcrotonyl-CoA carboxylase beta subunit: 133458569.
7. 3-Methylglutaconyl-CoA <=> (S)-3-Hydroxy-3-methylglutaryl-CoA. (S)-3-Hydroxy-3-methylglutaryl-CoA <=> 3-Methylglutaconyl-CoA + H2O (R02085, EC 4.2.1.18). Catalysed by methylglutaconyl-CoA hydratase: auh (133455474).
8. (S)-3-Hydroxy-3-methylglutaryl-CoA <=> Acetoacetate. (S)-3-Hydroxy-3-methylglutaryl-CoA <=> Acetyl-CoA + Acetoacetate (R01360, EC 4.1.3.4). Catalysed by hydroxymethylglutaryl-CoA lyase: hmgcl (133461901), hmgcll1 (133463589).

## Gluconeogenesis, oxaloacetate => fructose-6P (module M00003, complete in this genome)
1. Oxaloacetate <=> Phosphoenolpyruvate. GTP + Oxaloacetate <=> GDP + Phosphoenolpyruvate + CO2 (R00431, EC 4.1.1.32). Catalysed by phosphoenolpyruvate carboxykinase (GTP): pck2 (133422974), pck1 (133448257). Alternatively: ITP + Oxaloacetate <=> IDP + Phosphoenolpyruvate + CO2 (R00726, EC 4.1.1.32). Catalysed by phosphoenolpyruvate carboxykinase (GTP): pck2, pck1.
2. Phosphoenolpyruvate <=> 2-Phospho-D-glycerate. Reaction R00658 (eno3, 133434986, eno1b, eno1a, eno2, eno4), as in step 9 of module M00001.
3. 2-Phospho-D-glycerate <=> 3-Phospho-D-glycerate. Reaction R01518 (pgam1b, pgam2, 133463604, bpgm), as in step 8 of module M00001.
4. 3-Phospho-D-glycerate <=> 3-Phospho-D-glyceroyl phosphate. Reaction R01512 (pgk1), as in step 7 of module M00001.
5. 3-Phospho-D-glyceroyl phosphate <=> D-Glyceraldehyde 3-phosphate. Reaction R01061 (gapdh, 133460728, gapdhs), as in step 6 of module M00001.
6. D-Glyceraldehyde 3-phosphate <=> Glycerone phosphate. Reaction R01015 (tpi1b, tpi1a), as in step 5 of module M00001.
7. Glycerone phosphate + D-Glyceraldehyde 3-phosphate <=> D-Fructose 1,6-bisphosphate. Reaction R01068 (aldoab, aldoca, aldob, 133460090, aldocb), as in step 4 of module M00001.
8. D-Fructose 1,6-bisphosphate <=> D-Fructose 6-phosphate. D-Fructose 1,6-bisphosphate + H2O <=> D-Fructose 6-phosphate + Orthophosphate (R00762, EC 3.1.3.11). Catalysed by fructose-1,6-bisphosphatase I: 133451243, fbp1a (133451571), 133455103.

## Adenine ribonucleotide degradation, AMP => Urate (module M00958, complete in this genome)
1. AMP <=> IMP. AMP + H2O <=> IMP + Ammonia (R00181, EC 3.5.4.6). Catalysed by AMP deaminase: 133443713, 133448501, ampd2b (133457262), ampd1 (133457453), ampd3a (133461955).
2. IMP <=> Inosine. IMP + H2O <=> Inosine + Orthophosphate (R01126, EC 3.1.3.5). Catalysed by 5'-nucleotidase: nt5c1aa (133460489), 133462460.
3. From the substrate of step 1: AMP <=> Adenosine. AMP + H2O <=> Adenosine + Orthophosphate (R00183, EC 3.1.3.5). Catalysed by 5'-nucleotidase: nt5c1aa, 133462460.
4. Adenosine <=> Inosine. Adenosine + H2O <=> Inosine + Ammonia (R01560, EC 3.5.4.4). Catalysed by adenosine deaminase: ada (133456652); purine-nucleoside/S-methyl-5'-thioadenosine phosphorylase / adenosine deaminase: lacc1; adenosine deaminase CECR1: ada2a (133443965).
5. Inosine <=> Hypoxanthine. Inosine + Orthophosphate <=> Hypoxanthine + alpha-D-Ribose 1-phosphate (R01863, EC 2.4.2.1). Catalysed by purine-nucleoside phosphorylase: pnp5a (133420041), pnp4b (133440558), pnp6 (133444491), pnp4a (133449330), 133452524; purine-nucleoside/S-methyl-5'-thioadenosine phosphorylase / adenosine deaminase: lacc1.
6. Hypoxanthine <=> Xanthine. Hypoxanthine + NAD+ + H2O <=> Xanthine + NADH + H+ (R01768, EC 1.17.1.4). Catalysed by xanthine dehydrogenase/oxidase: xdh (133451732). Alternatively: Hypoxanthine + Oxygen + H2O <=> Xanthine + Hydrogen peroxide (R01769, EC 1.17.3.2). Catalysed by xanthine dehydrogenase/oxidase: xdh.
7. Xanthine <=> Urate. Xanthine + NAD+ + H2O <=> Urate + NADH + H+ (R02103, EC 1.17.1.4). Catalysed by xanthine dehydrogenase/oxidase: xdh. Alternatively: Xanthine + H2O + Oxygen <=> Urate + Hydrogen peroxide (R02107, EC 1.17.3.2). Catalysed by xanthine dehydrogenase/oxidase: xdh.

## Deoxyribonucleotide biosynthesis, ADP/GDP/CDP/UDP => dATP/dGTP/dCTP/dUTP (module M00053, complete in this genome)
1. ADP <=> dADP. dADP + Thioredoxin disulfide + H2O <=> Thioredoxin + ADP (R02017, EC 1.17.4.1). Catalysed by ribonucleoside-diphosphate reductase subunit M1: 133441780, 133460293; ribonucleoside-diphosphate reductase subunit M2: rrm2b (133461061), 133464424, 133464754.
2. dADP <=> dATP. ATP + dADP <=> ADP + dATP (R01137, EC 2.7.4.6). Catalysed by nucleoside-diphosphate kinase: 133418817, nme3 (133422138), nme4 (133422357), 133422710, nme7 (133458074), nme6 (133464523); adenylate/nucleoside-diphosphate kinase: ak9 (133452197).
3. New starting compound: GDP <=> dGDP. dGDP + Thioredoxin disulfide + H2O <=> GDP + Thioredoxin (R02019, EC 1.17.4.1). Catalysed by ribonucleoside-diphosphate reductase subunit M1: 133441780, 133460293; ribonucleoside-diphosphate reductase subunit M2: rrm2b, 133464424, 133464754.
4. dGDP <=> dGTP. ATP + dGDP <=> ADP + dGTP (R01857, EC 2.7.4.6). Catalysed by nucleoside-diphosphate kinase: 133418817, nme3, nme4, 133422710, nme7, nme6; adenylate/nucleoside-diphosphate kinase: ak9.
5. New starting compound: CDP <=> dCDP. dCDP + Thioredoxin disulfide + H2O <=> Thioredoxin + CDP (R02024, EC 1.17.4.1). Catalysed by ribonucleoside-diphosphate reductase subunit M1: 133441780, 133460293; ribonucleoside-diphosphate reductase subunit M2: rrm2b, 133464424, 133464754.
6. dCDP <=> dCTP. ATP + dCDP <=> ADP + dCTP (R02326, EC 2.7.4.6). Catalysed by nucleoside-diphosphate kinase: 133418817, nme3, nme4, 133422710, nme7, nme6; adenylate/nucleoside-diphosphate kinase: ak9.
7. New starting compound: UDP <=> dUDP. dUDP + Thioredoxin disulfide + H2O <=> Thioredoxin + UDP (R02018, EC 1.17.4.1). Catalysed by ribonucleoside-diphosphate reductase subunit M1: 133441780, 133460293; ribonucleoside-diphosphate reductase subunit M2: rrm2b, 133464424, 133464754.
8. dUDP <=> dUTP. ATP + dUDP <=> ADP + dUTP (R02331, EC 2.7.4.6). Catalysed by nucleoside-diphosphate kinase: 133418817, nme3, nme4, 133422710, nme7, nme6; adenylate/nucleoside-diphosphate kinase: ak9.

## Glucuronate pathway (uronate pathway) (module M00014, complete in this genome)
1. UDP-glucose <=> UDP-glucuronate. UDP-glucose + H2O + 2 NAD+ <=> UDP-glucuronate + 2 NADH + 2 H+ (R00286, EC 1.1.1.22). Catalysed by UDPglucose 6-dehydrogenase: ugdh (133420242).
2. UDP-glucuronate <=> beta-D-Glucuronoside. UDP-glucuronate + ROH <=> UDP + beta-D-Glucuronoside (R01383, EC 2.4.1.17). Catalysed by glucuronosyltransferase: 133419239, 133420488, 133420830, 133421611, 133421619, 133444098, 133445681, 133450744, 133450745, 133451511, 133451512, 133453131, 133453135, ugt5d1 (133460189), 133464155, 133464166, 133464173, 133464185, 133464254, 133464296.
3. beta-D-Glucuronoside <=> D-Glucuronate. H2O + beta-D-Glucuronoside <=> D-Glucuronate + Alcohol (R01478, EC 3.2.1.31). Catalysed by beta-glucuronidase: gusb (133459816); klotho: 133459451, 133459548.
4. D-Glucuronate <=> L-Gulonate. L-Gulonate + NADP+ <=> D-Glucuronate + NADPH + H+ (R01481, EC 1.1.1.2). Catalysed by alcohol dehydrogenase (NADP+): akr1a1a (133450443), akr1a1b (133457983).
5. L-Gulonate <=> 3-Dehydro-L-gulonate. L-Gulonate + NAD+ <=> 3-Dehydro-L-gulonate + NADH + H+ (R02640, EC 1.1.1.45). Catalysed by L-gulonate 3-dehydrogenase: cryl1 (133446336).
6. 3-Dehydro-L-gulonate <=> L-Xylulose. Reaction R01905. No gene is listed for this step.
7. L-Xylulose <=> Xylitol. Xylitol + NADP+ <=> L-Xylulose + NADPH + H+ (R01904, EC 1.1.1.10). Catalysed by L-xylulose reductase: dcxr (133419333).
8. Xylitol <=> D-Xylulose. Xylitol + NAD+ <=> D-Xylulose + NADH + H+ (R01896, EC 1.1.1.14). Catalysed by L-iditol 2-dehydrogenase: sord (133461535).
9. D-Xylulose <=> D-Xylulose 5-phosphate. ATP + D-Xylulose <=> ADP + D-Xylulose 5-phosphate (R01639, EC 2.7.1.17). Catalysed by xylulokinase: xylb (133423094).

## N-glycan biosynthesis, complex type (module M00075, complete in this genome)
1. (GlcNAc)3 (Man)5 (Asn)1 <=> (GlcNAc)3 (Man)3 (Asn)1. G00013 + 2 H2O <=> G00014 + 2 alpha-D-Mannose (R05984, EC 3.2.1.114). Catalysed by alpha-mannosidase II: man2a2 (133444057), man2a1 (133455504).
2. (GlcNAc)3 (Man)3 (Asn)1 <=> (GlcNAc)4 (Man)3 (Asn)1. UDP-N-acetyl-D-glucosamine + G00014 <=> UDP + G00015 (R05985, EC 2.4.1.143). Catalysed by alpha-1,6-mannosyl-glycoprotein beta-1,2-N-acetylglucosaminyltransferase: mgat2 (133464470), si:ch73-91k6.2 (133464895).
3. (GlcNAc)4 (Man)3 (Asn)1 <=> (GlcNAc)5 (Man)3 (Asn)1. UDP-N-acetyl-D-glucosamine + G00015 <=> UDP + G00019 (R05986, EC 2.4.1.144). Catalysed by beta-1,4-mannosyl-glycoprotein beta-1,4-N-acetylglucosaminyltransferase: mgat3b (133442552).
4. From the product of step 2: (GlcNAc)4 (Man)3 (Asn)1 <=> (GlcNAc)5 (Man)3 (Asn)1. UDP-N-acetyl-D-glucosamine + G00015 <=> UDP + G00020 (R05987, EC 2.4.1.145). Catalysed by alpha-1,3-mannosylglycoprotein beta-1,4-N-acetylglucosaminyltransferase A/B: mgat4a (133446200), 133447301, mgat4b (133447466).
5. (GlcNAc)5 (Man)3 (Asn)1 <=> (GlcNAc)6 (Man)3 (Asn)1. UDP-N-acetyl-D-glucosamine + G00020 <=> UDP + G00021 (R05991, EC 2.4.1.155). Catalysed by alpha-1,3(6)-mannosylglycoprotein beta-1,6-N-acetyl-glucosaminyltransferase: mgat5 (133425058), 133446507; mannosyl alpha-1,6-glycoprotein beta-1,6-N-acetyl-glucosaminyltransferase, isozyme B: 133456470.
6. (GlcNAc)6 (Man)3 (Asn)1 <=> (GlcNAc)7 (Man)3 (Asn)1. Reaction R05992. No gene is listed for this step.
7. From the product of step 2: (GlcNAc)4 (Man)3 (Asn)1 <=> Core fucose. GDP-L-fucose + G00015 <=> GDP + Core fucose (R05988, EC 2.4.1.68). Catalysed by glycoprotein 6-alpha-L-fucosyltransferase: fut8b (133464711).
8. Core fucose <=> (Gal)2 (GlcNAc)4 (LFuc)1 (Man)3 (Asn)1. 2 UDP-D-galactose + Core fucose <=> 2 UDP + G00017 (R05989, EC 2.4.1.38). Catalysed by beta-1,4-galactosyltransferase 1: 133423305, b4galt1l (133446707); beta-1,4-galactosyltransferase 2: b4galt2 (133452842); beta-1,4-galactosyltransferase 3: si:dkey-199f5.8 (133440495), b4galt3 (133457127).
9. (Gal)2 (GlcNAc)4 (LFuc)1 (Man)3 (Asn)1 <=> DS 3. 2 CMP-N-acetylneuraminate + G00017 <=> 2 CMP + DS 3 (R05990, EC 2.4.3.1). Catalysed by beta-galactoside alpha-2,6-sialyltransferase (sialyltransferase 1): st6gal1 (133460052).
